One subsystem of Lactobacillus rennini DSM 20253 (Tjmoutinho/Lactobacillus), a genome-scale metabolic model of Loigolactobacillus rennini DSM 20253: 4 reactions and 1 gene.
The model file names no subsystems; reactions are grouped by the subsystem or pathway that their identifiers have in BiGG, VMH, KEGG or MetaCyc, so a group may be only a fragment of its pathway.

- S-Adenosyl-L-methionine + Cycloartenol ⇌ S-Adenosyl-homocysteine + H+ + 24-Methylenecycloartanol in the cytosol. rxn07312 (EC 2.1.1.41), encoded by 1423796_._3_._peg_._781.
- S-Adenosyl-L-methionine + Zymosterol ⇌ S-Adenosyl-homocysteine + H+ + Fecosterol in the cytosol. S-Adenosyl-L-methionine:zymosterol C-methyltransferase (EC 2.1.1.41), encoded by 1423796_._3_._peg_._781.
- Lanosterol → Squalene 2,3-oxide in the cytosol. (S)-2,3-Epoxysqualene mutase (cyclizing, lanosterol-forming) (EC 5.4.99.7), no gene assigned.
- H2O + NADP + Squalene 2,3-oxide → NADPH + O2 + H+ + Supraene in the cytosol. squalene,NADPH:oxygen oxidoreductase (2,3-epoxidizing) (EC 1.14.13.132, 1.14.99.7), no gene assigned.

Subsystem: Steroid biosynthesis